AGORA2 Lactobacillus murinus ASF361: Glutamate metabolism
Organism: Lactobacillus murinus ASF361
3 reactions and 3 genes.
Reactions are grouped by the subsystem they have in other AGORA2 strains.

1. glutamate racemase (GLUR), EC 5.1.1.3
   D-Glutamate ⇌ L-glutamate  (cytoplasm)
   Genes: C822_RS01275
   MetaNetX MNXR31606

2. Glutamine Synthetase (GLNS), EC 6.3.1.2
   ATP + L-glutamate + Ammonium → ADP + L-glutamine + proton + hydrogenphosphate  (cytoplasm)
   Genes: C822_RS00325
   Rhea 16172; KEGG R00253; MetaNetX MNXR100024

3. glutamate dehydrogenase (NADP) (GLUDy), EC 1.4.1.4
   L-glutamate + Water + Nicotinamide adenine dinucleotide phosphate ⇌ 2-Oxoglutarate + proton + Nicotinamide adenine dinucleotide phosphate - reduced + Ammonium  (cytoplasm)
   Genes: C822_RS09730
   MetaNetX MNXR82980

Genes: C822_RS00325, C822_RS09730, C822_RS01275